Transport in Klebsiella pneumoniae UHKPC04
Subsystem of AGORA2 Klebsiella pneumoniae UHKPC04, a genome-scale metabolic model of Klebsiella pneumoniae UHKPC04, version 2.01. It holds 8 reactions.
Reactions are grouped by the subsystem they have in other AGORA2 strains.

- 5-Aminosalicylic Acid (Mesalamine) [periplasm] + ATP [cytoplasm] + Water [cytoplasm] → 5-Aminosalicylic Acid (Mesalamine) [cytoplasm] + ADP [cytoplasm] + proton [cytoplasm] + hydrogenphosphate [cytoplasm]. 5-aminosalicylic acid ABC transporter, periplasmatic, no gene assigned.
- N-Acetyl-5-Aminosalicylic Acid [cytoplasm] + ATP [cytoplasm] + Water [cytoplasm] → N-Acetyl-5-Aminosalicylic Acid [periplasm] + ADP [cytoplasm] + proton [cytoplasm] + hydrogenphosphate [cytoplasm]. N-Acetyl-5-Aminosalicylic Acid ABC transporter, periplasmatic, no gene assigned.
- N-Acetylisoniazid [cytoplasm] + ATP [cytoplasm] + Water [cytoplasm] → N-Acetylisoniazid [periplasm] + ADP [cytoplasm] + proton [cytoplasm] + hydrogenphosphate [cytoplasm]. N-Acetylisoniazid ABC transporter, periplasmatic, no gene assigned.
- benzoate [periplasm] ⇌ benzoate [cytoplasm]. Benzoate Transport (Diffusion), periplasmatic, no gene assigned.
- ATP [cytoplasm] + Water [cytoplasm] + Isoniazid [periplasm] → ADP [cytoplasm] + proton [cytoplasm] + Isoniazid [cytoplasm] + hydrogenphosphate [cytoplasm]. Isoniazid ABC transporter, periplasmatic, no gene assigned.
- mucolactone [extracellular] ⇌ mucolactone [periplasm]. Mucolactone diffusion extracellular to periplasm, no gene assigned.
- proton [periplasm] + mucolactone [periplasm] ⇌ proton [cytoplasm] + mucolactone [cytoplasm]. Mucolactone transport in via proton symport reversible periplasmatic, no gene assigned.
- proton [periplasm] + Trimethylamine N-oxide [periplasm] ⇌ proton [cytoplasm] + Trimethylamine N-oxide [cytoplasm]. Trimethylamine N-oxide transport via proton symport, reversible, periplasmatic, no gene assigned.